One subsystem of SRR9222392.asm1 (Gibbons-Lab/2021_microbiome_course_data), a genome-scale metabolic model of an organism or community that the file does not name: 3 reactions and 3 genes.
The model file names no subsystems; reactions are grouped by the subsystem or pathway that their identifiers have in BiGG, VMH, KEGG or MetaCyc, so a group may be only a fragment of its pathway.

- H2O + Salicin 6-phosphate <-> 2-(Hydroxymethyl)phenol + Beta D glucose 6 phosphate in the cytosol. Salicin 6-phosphate glucohydrolase, encoded by k79_699_165.
- Glyceraldehyde 3-phosphate + NAD+ + Phosphate -> 3-Phospho-D-glyceroyl phosphate + NADH + H+ in the cytosol. Glyceraldehyde-3-phosphate dehydrogenase, encoded by k79_611_19.
- ATP + Sedoheptulose 7-phosphate -> ADP + Sedoheptulose 1,7-bisphosphate + H+ in the cytosol. Phosphofructokinase (s7p), encoded by k79_719_83.

Subsystem: Energy Production and Conversion